Fatty acid oxidation in Mus musculus (part 3 of 5)
Subsystem of rFASTCORMICS_Mouse_brain (BaloniLab/iMiceBrain), a genome-scale metabolic model of Mus musculus. It holds 875 reactions and 83 genes.

- H2O + Formyl Coenzyme A -> H+ + CoA + Formate in the cytoplasm. Formyl coa hydrolase (EC 3.1.2.10), no gene assigned.
- NAD+ + Formate -> NADH + CO2 in the cytoplasm. Formate dehydrogenase (EC 1.2.1.2), encoded by Aldh1l1.
- Cholesterol + Phosphatidylcholine -> 1-Acyl-Sn-Glycero-3-Phosphocholine + Cholesterol Ester in the extracellular. Lecithin-cholesterol acyltransferase, encoded by Lcat.
- H2O + Diglyceride -> H+ + Monoacylglycerol 2 + R Total in the extracellular. Lipase, extracellular, encoded by Lipc.
- H+ + Malonyl Coenzyme A -> CO2 + Acetyl Coenzyme A in the mitochondrion. Malonyl-CoA Decarboxylase, mitochondrial (EC 4.1.1.9), encoded by Mlycd.
- H+ + CoA + Arachidonate -> H2O + Arachidonoyl Coenzyme A in the peroxisome. Palmitoyl-CoA hydrolase Fatty acid elongation in mitochondria EC:3.1.2.22 EC:3.1.2.2, encoded by Acot7 or Acot2 or Ppt1 or Acot4 or Acot3 or Ppt2.
- Arachidonoyl Coenzyme A + L-Carnitine -> CoA + C20:4 Carnitine in the peroxisome. Palmitoyl-CoA:L-carnitine O-palmitoyltransferase Fatty acid metabolism EC:2.3.1.21, encoded by Cpt1a and Cpt2.
- Oxygen + Arachidonoyl Coenzyme A -> Hydrogen Peroxide + 2-Trans-Cis,Cis,Cis,Cis-4,8,11,14-Eicosapentaenoyl Coenzyme A in the peroxisome. Acyl Coenzyme A Oxidase, encoded by Acox3 or Acox2 or Acox1.
- H+ + NADPH + 2-Trans-Cis,Cis,Cis,Cis-4,8,11,14-Eicosapentaenoyl Coenzyme A <-> NADP+ + Trans-3-Cis-8,11,14-Eicosatetraenoyl Coenzyme A in the peroxisome. 2,4-Dienoyl Coenzyme A Reductase (NADPH), encoded by Decr2.
- Trans-2-Cis,Cis,Cis-8,11,14-Eicosatetraenoyl Coenzyme A <-> Trans-3-Cis-8,11,14-Eicosatetraenoyl Coenzyme A in the peroxisome. Dodecenoyl Coenzyme A Isomerase, encoded by Eci2 or Ehhadh.
- ATP + CoA + Hexadecanoate (N-C16:0) -> AMP + Diphosphate + Palmitoyl Coenzyme A (N-C16:0 Coenzyme A) in the endoplasmic_reticulum. Palmitate:CoA ligase (AMP-forming) Fatty acid metabolism EC:6.2.1.3, encoded by Acsl4 or Acsl3 or Acsbg2 or Slc27a2 or Acsl1 or Acsl6 or Acsl5.
- L-Carnitine + Palmitoyl Coenzyme A (N-C16:0 Coenzyme A) <-> CoA + L-Palmitoylcarnitine in the endoplasmic_reticulum. Palmitoyl-CoA:L-carnitine O-palmitoyltransferase Fatty acid metabolism EC:2.3.1.21, encoded by Cpt1a and Cpt2.
- CoA + Malonyl-Carnitin -> H+ + L-Carnitine + Malonyl Coenzyme A in the peroxisome. Palmitoyl Coenzyme A:L-Carnitine O-Palmitoyltransferase, encoded by Cpt1a and Cpt2.
- L-Carnitine + 4,8 Dimethylnonanoyl Coenzyme A <-> CoA + 4,8-Dimethylnonanoyl Carnitine in the peroxisome. Carnitine dimethyl nonanoyl transferase, revsible, peroxisomal, encoded by Crot or Crat.
- L-Carnitine + Propanoyl Coenzyme A <-> CoA + O-Propanoylcarnitine in the peroxisome. Carnitine O-aceyltransferase, peroxisomal, encoded by Crat.
- Acetyl Coenzyme A + L-Carnitine <-> CoA + O-Acetylcarnitine in the peroxisome. Carnitine O acetyltransferase  reverse direction  peroxisomal (EC 2.3.1.7), encoded by Crat.
- Palmitoyl Coenzyme A (N-C16:0 Coenzyme A) + L-Carnitine <-> CoA + L-Palmitoylcarnitine in the peroxisome. Palmitoyl-CoA:L-carnitine O-palmitoyltransferase Fatty acid metabolism EC:2.3.1.21, encoded by Cpt1a and Cpt2.
- L-Carnitine + Linoleic Coenzyme A -> CoA + Linoleyl Carnitine in the peroxisome. Palmitoyl-CoA:L-carnitine O-palmitoyltransferase Fatty acid metabolism EC:2.3.1.21, encoded by Cpt1a and Cpt2.
- Octanoyl Coenzyme A (N-C8:0 Coenzyme A) + L-Carnitine -> CoA + Octanoyl Carnitine in the peroxisome. Octanoyl-CoA:L-carnitine O-octanoyltransferase EC:2.3.1.137, encoded by Crot.
- L-Carnitine + Adipoyl Coenzyme A <-> CoA + Adipoyl Carnitine in the peroxisome. Production of adipoyl carnitine, encoded by Crot.
- Adipoyl Carnitine [peroxisome] <-> Adipoyl Carnitine [cytoplasm]. Transport of adipoyl carnitine into cytosol, encoded by Slc25a20.
- L-Carnitine + Adipoyl Coenzyme A <-> CoA + Adipoyl Carnitine in the cytoplasm. Production of adipoylcarnitine, encoded by Cpt1a or Cpt1b or Cpt1c.
- L-Carnitine + Dodecanedioyl Coenzyme A <-> CoA + Dodecanedioyl Carnitine in the peroxisome. Production of Dodecanedioyl Carnitine, encoded by Crot.
- Dodecanedioyl Carnitine [peroxisome] <-> Dodecanedioyl Carnitine [cytoplasm]. Transport of Dodecanedioyl Carnitine into Cytosol, encoded by Slc25a20.
- L-Carnitine + Dodecanedioyl Coenzyme A <-> CoA + Dodecanedioyl Carnitine in the cytoplasm. Formation of Dodecanedioyl Carnitine, encoded by Cpt1a or Cpt1b or Cpt1c.
- L-Carnitine + Sebacoyl Coenzyme A <-> CoA + Sebacoyl Carnitine in the peroxisome. Production of sebacoyl carnitine, encoded by Crot.
- Sebacoyl Carnitine [peroxisome] <-> Sebacoyl Carnitine [cytoplasm]. Transport of sebacoyl carnitine into cytosol, encoded by Slc25a20.
- L-Carnitine + Sebacoyl Coenzyme A <-> CoA + Sebacoyl Carnitine in the cytoplasm. Production of sebacoylcarnitine, encoded by Cpt1a or Cpt1b or Cpt1c.
- L-Carnitine + Suberyl Coenzyme A <-> CoA + Suberyl Carnitine in the peroxisome. Production of suberyl carnitine, encoded by Crot.
- Suberyl Carnitine [peroxisome] <-> Suberyl Carnitine [cytoplasm]. Transport of suberyl carnitine into cytosol, encoded by Slc25a20.
- L-Carnitine + Suberyl Coenzyme A <-> CoA + Suberyl Carnitine in the cytoplasm. Production of suberylcarnitine, encoded by Cpt1a or Cpt1b or Cpt1c.
- L-Carnitine + Succinyl Coenzyme A <-> CoA + Succinyl Carnitine in the peroxisome. Production of succinyl carnitine, encoded by Crot.
- Succinyl Carnitine [peroxisome] <-> Succinyl Carnitine [cytoplasm]. Transport of succinyl carnitine into cytosol, encoded by Slc25a20.
- L-Carnitine + Succinyl Coenzyme A <-> CoA + Succinyl Carnitine in the cytoplasm. Succ->C4Dcc, encoded by Cpt1a or Cpt1b or Cpt1c.
- H+ + Malonyl Coenzyme A -> Acetyl Coenzyme A + CO2 in the peroxisome. Malonyl-CoA Decarboxylase peroxisomal (EC 4.1.1.9), encoded by Mlycd.
- CoA + 3-Oxolinoleoyl Coenzyme A <-> Acetyl Coenzyme A + Cis,Cis-Palmito-7,10-Dienoyl Coenzyme A in the peroxisome. Acetyl Coenzyme A C-Acyltransferase, encoded by Acaa1b.
- FAD + Cis,Cis-Palmito-7,10-Dienoyl Coenzyme A <-> FADH2 + Trans,Cis,Cis-2,7,10-Hexadecatrienoyl Coenzyme A in the peroxisome. RE1517X, encoded by Acox1 or Acox3.
- H2O + Trans,Cis,Cis-2,7,10-Hexadecatrienoyl Coenzyme A <-> (3S)-3-Hydroxy-Cis,Cis-Palmito-7,10-Dienoyl Coenzyme A in the peroxisome. Enoyl Coenzyme A Hydratase, encoded by Ehhadh.
- NAD+ + (3S)-3-Hydroxy-Cis,Cis-Palmito-7,10-Dienoyl Coenzyme A <-> H+ + NADH + 3-Oxo-Cis,Cis-7,10-Hexadecadienoyl Coenzyme A in the peroxisome. 3-Hydroxyacyl Coenzyme A Dehydrogenase, encoded by Hsd17b4 or Ehhadh.
- CoA + 3-Oxo-Cis,Cis-7,10-Hexadecadienoyl Coenzyme A <-> Acetyl Coenzyme A + Cis,Cis-Myristo-5,8-Dienoyl Coenzyme A in the peroxisome. Acetyl Coenzyme A C-Acyltransferase, encoded by Acaa1b.
- FAD + Cis,Cis-Myristo-5,8-Dienoyl Coenzyme A -> FADH2 + Trans-2-Cis,Cis-5,8-Tetradecatrienoyl Coenzyme A in the peroxisome. RE1518X, encoded by Acox1 or Acox3.
- H2O + Trans-2-Cis,Cis-5,8-Tetradecatrienoyl Coenzyme A <-> 3(S)-Hydroxy-5Z,8Z-Tetradecadienoyl Coenzyme A in the peroxisome. Enoyl Coenzyme A Hydratase, encoded by Ehhadh.
- NAD+ + 3(S)-Hydroxy-5Z,8Z-Tetradecadienoyl Coenzyme A <-> H+ + NADH + 3-Oxo-Cis,Cis-5,8-Tetradecadienoyl Coenzyme A in the peroxisome. 3-Hydroxyacyl Coenzyme A Dehydrogenase, encoded by Hsd17b4 or Ehhadh.
- CoA + 3-Oxo-Cis,Cis-5,8-Tetradecadienoyl Coenzyme A <-> Acetyl Coenzyme A + Cis,Cis-3,6-Dodecadienoyl Coenzyme A in the peroxisome. Acetyl Coenzyme A C-Acyltransferase, encoded by Acaa1b.
- Cis,Cis-3,6-Dodecadienoyl Coenzyme A <-> Trans,Cis-Lauro-2,6-Dienoyl Coenzyme A in the peroxisome. Dodecenoyl Coenzyme A Isomerase, encoded by Eci2 or Ehhadh.
- H2O + Trans,Cis-Lauro-2,6-Dienoyl Coenzyme A <-> (3S)-3-Hydroxydodec-Cis-6-Enoyl Coenzyme A in the peroxisome. Enoyl Coenzyme A Hydratase, encoded by Ehhadh.
- NAD+ + (3S)-3-Hydroxydodec-Cis-6-Enoyl Coenzyme A <-> H+ + NADH + 3-Oxolaur-6-Cis-Enoyl Coenzyme A in the peroxisome. RE1527X, encoded by Hsd17b4 or Ehhadh.
- CoA + 3-Oxolaur-6-Cis-Enoyl Coenzyme A <-> Acetyl Coenzyme A + 4-Decenoyl Coenzyme A in the peroxisome. Acetyl Coenzyme A C-Acyltransferase, encoded by Acaa1b.
- CoA + 3-Oxo-Dihomo-Gama-Linolenoyl Coenzyme A <-> Acetyl Coenzyme A + Gamma-Linolenoyl Coenzyme A in the peroxisome. Acetyl Coenzyme A C-Acyltransferase, encoded by Acaa1b.
- CoA + 3-Oxo-6Z,9Z,12Z-Octadecatrienoyl Coenzyme A <-> Acetyl Coenzyme A + 4Z,7Z,10Z-Hexadecatrienoyl Coenzyme A in the peroxisome. Acetyl Coenzyme A C-Acyltransferase, encoded by Acaa1b.
- Oxygen + 4Z,7Z,10Z-Hexadecatrienoyl Coenzyme A -> Hydrogen Peroxide + 2E,4Z,7Z,10Z-Hexadecatetraenoyl Coenzyme A in the peroxisome. Acyl Coenzyme A Oxidase, encoded by Acox3 or Acox2 or Acox1.
- H+ + NADPH + 2E,4Z,7Z,10Z-Hexadecatetraenoyl Coenzyme A <-> NADP+ + 3Z,7Z,10Z-Hexadecatrienoyl Coenzyme A in the peroxisome. 2,4-Dienoyl Coenzyme A Reductase (NADPH), encoded by Decr2.
- 3Z,7Z,10Z-Hexadecatrienoyl Coenzyme A <-> Trans,Cis,Cis-2,7,10-Hexadecatrienoyl Coenzyme A in the peroxisome. Dodecenoyl Coenzyme A Isomerase, encoded by Eci2 or Ehhadh.
- 2 H+ + CoA + 3-Oxo-All-Cis-6,9,12,15,18-Tetracosapentaenoyl Coenzyme A <-> Acetyl Coenzyme A + Adrenoyl Coenzyme A in the peroxisome. Acetyl Coenzyme A C-Acyltransferase, encoded by Acaa1b.
- Acetyl Coenzyme A + H2O -> H+ + CoA + Acetate in the peroxisome. Choloyl Coenzyme A Hydrolase, encoded by Acot8.
- Oxygen + Gamma-Linolenoyl Coenzyme A -> Hydrogen Peroxide + 2E,6Z,9Z,12Z-Octadecatetraenoyl Coenzyme A in the peroxisome. Acyl Coenzyme A Oxidase, encoded by Acox3 or Acox2 or Acox1.
- H2O + 2E,6Z,9Z,12Z-Octadecatetraenoyl Coenzyme A <-> 3(S)-Hydroxy-6Z,9Z,12Z-Octadecatrienoyl Coenzyme A in the peroxisome. Enoyl Coenzyme A Hydratase, encoded by Ehhadh.
- NAD+ + 3(S)-Hydroxy-6Z,9Z,12Z-Octadecatrienoyl Coenzyme A <-> H+ + NADH + 3-Oxo-6Z,9Z,12Z-Octadecatrienoyl Coenzyme A in the peroxisome. 3-Hydroxyacyl Coenzyme A Dehydrogenase, encoded by Hsd17b4 or Ehhadh.
- FAD + 4-Decenoyl Coenzyme A <-> FADH2 + 2,4-Decadienoyl Coenzyme A in the peroxisome. RE1519X, encoded by Acox1 or Acox3.
- H+ + NADPH + 2,4-Decadienoyl Coenzyme A -> NADP+ + 3-Decenoyl Coenzyme A in the peroxisome. Fatty Acid Beta Oxidation (C10:2->C10:1), Peroxisomal, encoded by Decr2.
- 3-Decenoyl Coenzyme A -> Trans-Dec-2-Enoyl Coenzyme A in the peroxisome. Isomerization (C10:1), Peroxisomal, encoded by Ehhadh or Eci2.
- NAD+ + CoA + H2O + Trans-Dec-2-Enoyl Coenzyme A -> H+ + NADH + Acetyl Coenzyme A + Octanoyl Coenzyme A (N-C8:0 Coenzyme A) in the peroxisome. Fatty Acid Beta Oxidation (C10:1->C8:0), Peroxisomal, encoded by Ehhadh and Hsd17b4 and Acaa1b.
- Octanoyl Coenzyme A (N-C8:0 Coenzyme A) + Oxygen -> Hydrogen Peroxide + (2E)-Octenoyl Coenzyme A in the peroxisome. Acyl Coenzyme A Oxidase, encoded by Acox3 or Acox1.
- H2O + (2E)-Octenoyl Coenzyme A -> 3S-Hydroxy-Octanoyl Coenzyme A in the peroxisome. Enoyl Coenzyme A Hydratase, encoded by Ehhadh.
- NAD+ + 3S-Hydroxy-Octanoyl Coenzyme A -> H+ + NADH + 3-Oxo-Octanoyl Coenzyme A in the peroxisome. 3-Hydroxyacyl Coenzyme A Dehydrogenase, encoded by Ehhadh or Hsd17b4.
- CoA + 3-Oxo-Octanoyl Coenzyme A -> Acetyl Coenzyme A + Hexanoyl Coenzyme A (N-C6:0Coenzyme A) in the peroxisome. Acetyl Coenzyme A C-Acyltransferase, encoded by Acaa1b or Myo5b.
- Oxygen + Hexanoyl Coenzyme A (N-C6:0Coenzyme A) -> Hydrogen Peroxide + Trans-Hex-2-Enoyl Coenzyme A in the peroxisome. Acyl Coenzyme A Oxidase, encoded by Acox3 or Acox1.
- NAD+ + CoA + H2O + Trans-Hex-2-Enoyl Coenzyme A -> H+ + NADH + Acetyl Coenzyme A + Butanoyl Coenzyme A in the peroxisome. Fatty Acid Beta Oxidation (C6:1->C4:0), Peroxisomal, encoded by Ehhadh and Hsd17b4 and Acaa1b.
- Oxygen + Butanoyl Coenzyme A -> Hydrogen Peroxide + Crotonoyl Coenzyme A in the peroxisome. Acyl Coenzyme A Oxidase, encoded by Acox3 or Acox1.
- H2O + Trans-Hex-2-Enoyl Coenzyme A -> 3S-Hydroxy-Hexanoyl Coenzyme A in the peroxisome. Enoyl Coenzyme A Hydratase, encoded by Ehhadh.
- NAD+ + 3S-Hydroxy-Hexanoyl Coenzyme A -> H+ + NADH + 3-Oxo-Hexanoyl Coenzyme A in the peroxisome. 3-Hydroxyacyl Coenzyme A Dehydrogenase, encoded by Ehhadh or Hsd17b4.
- CoA + 3-Oxo-Hexanoyl Coenzyme A -> Acetyl Coenzyme A + Butanoyl Coenzyme A in the peroxisome. Acetyl Coenzyme A C-Acyltransferase, encoded by Acaa1b or Myo5b.
- H+ + NADH + 2,4-Decadienoyl Coenzyme A -> NAD+ + 3-Decenoyl Coenzyme A in the peroxisome. 2, 4-Dienoyl Coenzyme A Reductase (NADPH), encoded by Decr1 or Decr2.
- Oxygen + 4-Decenoyl Coenzyme A -> Hydrogen Peroxide + 2,4-Decadienoyl Coenzyme A in the peroxisome. Fatty Acid Beta Oxidation (C10:1->C10:2), Peroxisomal, encoded by Acox1.
- 4-Decenoyl Coenzyme A -> 2 H+ + 2,4-Decadienoyl Coenzyme A in the peroxisome. Acyl Coenzyme A Oxidase, encoded by Acox3 or Acox1.
- H2O + Leukotriene C4 <-> L-Glutamate + Leukotriene D4 in the cytoplasm. (5-Glutamyl)-peptide:amino-acid 5-glutamyltransferase Arachidonic acid metabolism EC:2.3.2.2 (EC 3.4.19.14), encoded by Ggt5 or Ggt1 or Ggt7 or Ggt6 or ((Ggt5 or Ggt1 or Ggt7 or Ggt6) and Ggt1).
- NAD+ + 3S-Hydroxyhexadecanoyl Coenzyme A -> H+ + NADH + 3-Oxopalmitoyl Coenzyme A in the mitochondrion. (S)-3-Hydroxyhexadecanoyl Coenzyme A:NAD+ Oxidoreductase, encoded by Hadha and Ehhadh and Hadh.
- CoA + 3-Oxopalmitoyl Coenzyme A -> Acetyl Coenzyme A + Myristoyl Coenzyme A in the mitochondrion. Acetyl-CoA C-acyltransferase (C16:0) (EC 2.3.1.155, 2.3.1.16, 2.3.1.9), encoded by (Acaa2 and Hadhb) or (Hadhb and Acaa1b).
- ATP + CoA + Hexadecenoate (N-C16:1) -> AMP + Diphosphate + Trans-Hexadec-2-Enoyl Coenzyme A in the endoplasmic_reticulum. EC:6.2.1.3, encoded by Acsl4 or Acsl3 or Acsbg2 or Slc27a2 or Acsl1 or Acsl6 or Acsl5.
- ATP + 8 H+ + CoA + Stearidonic Acid C18:4, N-3 -> AMP + Diphosphate + Stearoyl Coenzyme A (N-C18:0 Coenzyme A) in the endoplasmic_reticulum. Long-Chain-Fatty-Acid---Coa Ligase, encoded by Acsl4 or Acsl3 or Acsbg2 or Slc27a2 or Acsl1 or Acsl6 or Acsl5.
- ATP + CoA + Octadecenoate (N-C18:1) -> AMP + Diphosphate + Octadecenoyl Coenzyme A (N-C18:1 Coenzyme A) in the endoplasmic_reticulum. EC:6.2.1.3, encoded by Acsl4 or Acsl3 or Acsbg2 or Slc27a2 or Acsl1 or Acsl6 or Acsl5.
- ATP + CoA + Linoleate -> AMP + Diphosphate + Linoleic Coenzyme A in the endoplasmic_reticulum. EC:6.2.1.3, encoded by Acsl4 or Acsl3 or Acsbg2 or Slc27a2 or Acsl1 or Acsl6 or Acsl5.
- L-Carnitine + Linoleic Coenzyme A -> CoA + Linoleyl Carnitine in the endoplasmic_reticulum. Palmitoyl-CoA:L-carnitine O-palmitoyltransferase Fatty acid metabolism EC:2.3.1.21, encoded by Cpt1a and Cpt2.
- ATP + CoA + Alpha-Linolenate -> AMP + Diphosphate + Gamma-Linolenoyl Coenzyme A in the endoplasmic_reticulum. EC:6.2.1.3, encoded by Acsl4 or Acsl3 or Acsbg2 or Slc27a2 or Acsl1 or Acsl6 or Acsl5.
- ATP + CoA + Gamma-Linolenate -> AMP + Diphosphate + Gamma-Linolenoyl Coenzyme A in the endoplasmic_reticulum. EC:6.2.1.3, encoded by Acsl4 or Acsl3 or Acsbg2 or Slc27a2 or Acsl1 or Acsl6 or Acsl5.
- Arachidonate + ATP + CoA -> AMP + Diphosphate + Arachidonoyl Coenzyme A in the endoplasmic_reticulum. EC:6.2.1.3 (EC 6.2.1.15), encoded by Acsl4 or Acsl3 or Acsbg2 or Slc27a2 or Acsl1 or Acsl6 or Acsl5.
- L-Carnitine + Arachidonoyl Coenzyme A <-> CoA + C20:4 Carnitine in the endoplasmic_reticulum. Palmitoyl-CoA:L-carnitine O-palmitoyltransferase Fatty acid metabolism EC:2.3.1.21, encoded by Cpt1a and Cpt2.
- ATP + CoA + Hexadecenoate (N-C16:1) -> AMP + Diphosphate + Palmitoleyl Coenzyme A in the endoplasmic_reticulum. EC:6.2.1.3, encoded by Acsl4 or Acsl3 or Acsbg2 or Slc27a2 or Acsl1 or Acsl6 or Acsl5.
- L-Carnitine + Palmitoleyl Coenzyme A -> CoA + Palmitoleoyl-Carnitine in the endoplasmic_reticulum. Palmitoyl-CoA:L-carnitine O-palmitoyltransferase Fatty acid metabolism EC:2.3.1.21, encoded by Cpt1a and Cpt2.
- FAD + Linoleic Coenzyme A <-> FADH2 + Trans,Cis,Cis-2,9,12-Octadecatrienoyl Coenzyme A in the peroxisome. RE1516X, encoded by Acox1 or Acox3.
- H2O + Trans,Cis,Cis-2,9,12-Octadecatrienoyl Coenzyme A <-> (3S)-3-Hydroxylinoleoyl Coenzyme A in the peroxisome. Enoyl Coenzyme A Hydratase, encoded by Ehhadh.
- NAD+ + (3S)-3-Hydroxylinoleoyl Coenzyme A <-> H+ + NADH + 3-Oxolinoleoyl Coenzyme A in the peroxisome. 3-Hydroxyacyl Coenzyme A Dehydrogenase, encoded by Hsd17b4 or Ehhadh.
- 25(S)-Trihydroxycoprostanoyl Coenzyme A <-> (25R)-3Alpha,7Alpha,12Alpha-Trihydroxy-5Beta-Cholestan-26-Oyl Coenzyme A in the mitochondrion. Alpha-Methylacyl Coenzyme A Racemase, encoded by Amacr.
- 25(S)-Trihydroxycoprostanoyl Coenzyme A <-> (25R)-3Alpha,7Alpha,12Alpha-Trihydroxy-5Beta-Cholestan-26-Oyl Coenzyme A in the peroxisome. Alpha-Methylacyl Coenzyme A Racemase, encoded by Amacr.
- CoA + ATP + Hexadecenoate (N-C16:1) -> AMP + Diphosphate + Palmitoleyl Coenzyme A in the mitochondrion. Long-Chain-Fatty-Acid- Coenzyme A Ligase, encoded by Acsl4 or Acsl3 or Acsl1 or Acsl5 or Acsl6.
- H2O + Trans-2-Cis,Cis,Cis-8,11,14-Eicosatetraenoyl Coenzyme A <-> 3(S)-Hydroxy-Dihomo-Gama-Linolenoyl Coenzyme A in the peroxisome. Enoyl Coenzyme A Hydratase, encoded by Ehhadh.
- NAD+ + 3(S)-Hydroxy-Dihomo-Gama-Linolenoyl Coenzyme A <-> H+ + NADH + 3-Oxo-Dihomo-Gama-Linolenoyl Coenzyme A in the peroxisome. 3-Hydroxyacyl Coenzyme A Dehydrogenase, encoded by Hsd17b4 or Ehhadh.
- H2O + Trans-2-Cis-8-Tetradecadienoyl Coenzyme A <-> (3S)-3-Hydroxy-Cis-8-Tetradecenoyl Coenzyme A in the mitochondrion. Enoyl Coenzyme A Hydratase, encoded by Echs1 or Hadha or Ehhadh or Hadhb.
- NAD+ + (3S)-3-Hydroxy-Cis-8-Tetradecenoyl Coenzyme A <-> H+ + NADH + 3-Oxo-Cis-8-Tetradecenoyl Coenzyme A in the mitochondrion. 3-Hydroxyacyl Coenzyme A Dehydrogenase, encoded by Hsd17b4 or Ehhadh or Hadh or Hsd17b10.
- H+ + NADPH + Trans-2-Cis,Cis,Cis-8,11,14-Eicosatetraenoyl Coenzyme A <-> NADP+ + Dihomo-Gamma-Linolenyl Coenzyme A in the cytoplasm. RE3104, no gene assigned.
- L-Carnitine + Dihomo-Gamma-Linolenyl Coenzyme A <-> CoA + 8Z,11Z,14Z-Eicosatrienoylcarnitine in the cytoplasm. Carnitine O-palmitoyltransferase, encoded by Cpt1b or Cpt1c or Cpt1a.
- 8Z,11Z,14Z-Eicosatrienoylcarnitine [cytoplasm] <-> 8Z,11Z,14Z-Eicosatrienoylcarnitine [mitochondrion]. Transport into the mitochondria (carnitine), encoded by Slc25a20.
- H+ + Dihomo-Gamma-Linolenyl Coenzyme A + Malonyl Coenzyme A -> CO2 + CoA + 3-Oxo-Docosa-Cis,Cis,Cis-10,13,16-Trienoyl Coenzyme A in the cytoplasm. RE3165, encoded by Elovl4 or Elovl6 or Elovl5 or Elovl2.
- H+ + NADPH + 3-Oxo-Docosa-Cis,Cis,Cis-10,13,16-Trienoyl Coenzyme A <-> NADP+ + 3(S)-Hydroxy-10,13,16-All-Cis-Docosatrienoyl Coenzyme A in the cytoplasm. RE3166, no gene assigned.
- 3(S)-Hydroxy-10,13,16-All-Cis-Docosatrienoyl Coenzyme A <-> H2O + Trans,Cis,Cis,Cis-2,10,13,16-Docosatetraenoyl Coenzyme A in the cytoplasm. RE3167, no gene assigned.
- H+ + NADPH + Trans,Cis,Cis,Cis-2,10,13,16-Docosatetraenoyl Coenzyme A <-> NADP+ + 10Z,13Z,16Z-Docosatrienoyl Coenzyme A in the cytoplasm. RE3168, no gene assigned.
- H2O + 10Z,13Z,16Z-Docosatrienoyl Coenzyme A -> H+ + CoA + 10Z,13Z,16Z-Docosatriynoic Acid in the cytoplasm. Palmitoyl Coenzyme A Hydrolase, encoded by Acot7 or Acot2 or Baat or Acot4 or Acot3 or Acot6.
- L-Carnitine + 10Z,13Z,16Z-Docosatrienoyl Coenzyme A <-> CoA + 10Z,13Z,16Z-Docosatrienoylcarnitine in the cytoplasm. Carnitine O-Palmitoyltransferase, encoded by Cpt1a or Cpt1c or Cpt1b.
- H2O + Dihomo-Gamma-Linolenyl Coenzyme A -> H+ + CoA + Dihomo-Gamma-Linolenate in the cytoplasm. Palmitoyl Coenzyme A Hydrolase, encoded by Acot7 or Acot2 or Baat or Acot4 or Acot3 or Acot6.
- ATP + CoA + Dihomo-Gamma-Linolenate -> AMP + Diphosphate + Dihomo-Gamma-Linolenyl Coenzyme A in the cytoplasm. Fatty-acid--CoA ligase, encoded by Acsl1.
- ATP + CoA + Alpha-Linolenate -> AMP + Diphosphate + Alpha-Linolenoyl Coenzyme A in the endoplasmic_reticulum. Long-Chain-Fatty-Acid- Coenzyme A Ligase, encoded by Slc27a2 or Acsl4 or Acsl3 or Acsl1 or Acsl5 or Acsl6.
- ATP + CoA + Timnodonic Acid C20:5, N-3 -> AMP + Diphosphate + Eicosa-5,8,11,14,17-All-Cis-Pentaenoyl Coenzyme A in the endoplasmic_reticulum. Long-Chain-Fatty-Acid- Coenzyme A Ligase, encoded by Slc27a2 or Acsl4 or Acsl3 or Acsl1 or Acsl5 or Acsl6.
- ATP + CoA + 6Z,9Z,12Z,15Z,18Z,21Z-Tetracosahexaenoic Acid -> AMP + Diphosphate + Tetracosa-6,9,12,15,18,21-All-Cis-Hexaenoyl Coenzyme A in the endoplasmic_reticulum. Long-Chain-Fatty-Acid- Coenzyme A Ligase, encoded by Slc27a2 or Acsl4 or Acsl3 or Acsl1 or Acsl5 or Acsl6.
- H+ + NADPH + 3-Oxo-Tetracosa-9,12,15,18-All-Cis-Tetraenoyl Coenzyme A <-> NADP+ + 3(S)-Hydroxy-Tetracosa-12,15,18,21-All-Cis-Tetraenoyl Coenzyme A in the cytoplasm. RE3154, no gene assigned.
- H+ + NADPH + 3-Oxo-Tetracosa-12,15,18,21-All-Cis-Tetraenoyl Coenzyme A <-> NADP+ + 3(S)-Hydroxy-Tetracosa-12,15,18,21-All-Cis-Tetraenoyl Coenzyme A in the cytoplasm. RE3175, no gene assigned.
- 3(S)-Hydroxy-Tetracosa-12,15,18,21-All-Cis-Tetraenoyl Coenzyme A <-> H2O + Trans,Cis,Cis,Cis,Cis-2,12,15,18,21-Tetracosapentaenoyl Coenzyme A in the cytoplasm. RE3176, no gene assigned.
- H+ + NADPH + Trans,Cis,Cis,Cis,Cis-2,12,15,18,21-Tetracosapentaenoyl Coenzyme A <-> NADP+ + 12Z,15Z,18Z,21Z-Tetracosatetraenoyl Coenzyme A in the cytoplasm. RE3173, no gene assigned.
- H2O + 12Z,15Z,18Z,21Z-Tetracosatetraenoyl Coenzyme A -> H+ + CoA + 12Z,15Z,18Z,21Z-Tetracosatetraenoic Acid in the cytoplasm. Palmitoyl Coenzyme A Hydrolase, encoded by Acot7 or Acot2 or Baat or Acot4 or Acot3 or Acot6.
- Oxygen + Tetracosa-6,9,12,15,18-All-Cis-Pentaenoyl Coenzyme A -> Hydrogen Peroxide + Trans-2-All-Cis-6,9,12,15,18-Tetracosahexaenoyl Coenzyme A in the peroxisome. Acyl Coenzyme A Oxidase, encoded by Acox3 or Acox2 or Acox1.
- H2O + Trans-2-All-Cis-6,9,12,15,18-Tetracosahexaenoyl Coenzyme A <-> 3(S)-Hydroxy-Tetracosa-6,9,12,15,18-All-Cis-Pentaenoyl Coenzyme A in the peroxisome. Enoyl Coenzyme A Hydratase, encoded by Ehhadh.
- NAD+ + 3(S)-Hydroxy-Tetracosa-6,9,12,15,18-All-Cis-Pentaenoyl Coenzyme A <-> H+ + NADH + 3-Oxo-All-Cis-6,9,12,15,18-Tetracosapentaenoyl Coenzyme A in the peroxisome. 3-Hydroxyacyl Coenzyme A Dehydrogenase, encoded by Hsd17b4 or Ehhadh.
- ATP + CoA + 6Z,9Z,12Z,15Z,18Z-Tetracosapentaenoic Acid -> AMP + Diphosphate + Tetracosa-6,9,12,15,18-All-Cis-Pentaenoyl Coenzyme A in the endoplasmic_reticulum. Long-Chain-Fatty-Acid- Coenzyme A Ligase, encoded by Slc27a2 or Acsl4 or Acsl3 or Acsl1 or Acsl5 or Acsl6.
- FAD + 2(S),6-Dimethyl-Heptanoyl Coenzyme A <-> FADH2 + 2,6-Dimethyl-Trans-2-Heptenoyl Coenzyme A in the mitochondrion. RE3185M, encoded by Acadm or Acadl or Acadsb.
- H2O + 2,6-Dimethyl-Trans-2-Heptenoyl Coenzyme A <-> 3(S)-Hydroxy-2(S),6-Dimethyl-Heptanoyl Coenzyme A in the mitochondrion. Enoyl Coenzyme A Hydratase, encoded by Echs1 or Hadha or Ehhadh or Hadhb.
- NAD+ + 3(S)-Hydroxy-2(S),6-Dimethyl-Heptanoyl Coenzyme A <-> H+ + NADH + 3-Oxo-(2S)-Methylisocapryloyl Coenzyme A in the mitochondrion. 3-Hydroxyacyl Coenzyme A Dehydrogenase, encoded by Hadha or Hsd17b4 or Ehhadh or Hadh or Hsd17b10 or Hadhb.
- Oxygen + 25(S)-Trihydroxycoprostanoyl Coenzyme A -> Hydrogen Peroxide + 3Alpha,7Alpha,12Alpha-Trihydroxy-5Beta-Cholest-24-Enoyl Coenzyme A in the mitochondrion. Acyl Coenzyme A Oxidase, encoded by Acox1.
- Oxygen + 25(S)-Trihydroxycoprostanoyl Coenzyme A -> Hydrogen Peroxide + 3Alpha,7Alpha,12Alpha-Trihydroxy-5Beta-Cholest-24-Enoyl Coenzyme A in the peroxisome. Acyl Coenzyme A Oxidase, encoded by Acox3 or Acox2 or Acox1.
- 2-Methylcrotonoyl Coenzyme A [mitochondrion] <-> 2-Methylcrotonoyl Coenzyme A [cytoplasm]. Transport of 2-methylcrotonoyl-CoA into cytosol, encoded by Dbi.
- L-Carnitine + 2-Methylcrotonoyl Coenzyme A <-> CoA + Tiglyl Carnitine in the cytoplasm. Production of tiglylcarnitine, encoded by Cpt1a or Cpt1b or Cpt1c.
- Tiglyl Carnitine [cytoplasm] -> Tiglyl Carnitine [extracellular]. Transport of tiglyl carnitine into the extra cellular fluid, no gene assigned.
- (R)-3-Hydroxybutanoyl Coenzyme A [mitochondrion] <-> (R)-3-Hydroxybutanoyl Coenzyme A [cytoplasm]. Transport of (R)-3-hydroxybutanoyl-CoA into cytosol, encoded by Dbi.
- L-Carnitine + (R)-3-Hydroxybutanoyl Coenzyme A <-> CoA + 3-Hydroxy Butyryl Carnitine in the cytoplasm. Production of 3-hydroxybytyryl carnitinec, encoded by Cpt1a or Cpt1b or Cpt1c.
- 3-Hydroxy Butyryl Carnitine [cytoplasm] -> 3-Hydroxy Butyryl Carnitine [extracellular]. Transport of 3-hydroxy butyryl carnitine into extra cellular space, no gene assigned.
- H2O + Adipoyl Coenzyme A -> H+ + CoA + Adipic Acid in the peroxisome. Thioesterification of adipoyl coA for release into cytosol, encoded by Acot8.
- Adipic Acid [peroxisome] <-> Adipic Acid [cytoplasm]. Transport into cytosol (diffusion), no gene assigned.
- ATP + CoA + Adipic Acid -> AMP + Diphosphate + Adipoyl Coenzyme A in the cytoplasm. Activation of adipic acid for formation of adipoyl carnitine, no gene assigned.
- Decanoate (N-C10:0) [extracellular] <-> Decanoate (N-C10:0) [cytoplasm]. Transport of Decanoate (n-C10:0) into the cell by diffusion, encoded by Slc27a2.
- Decanoate (N-C10:0) [cytoplasm] <-> Decanoate (N-C10:0) [endoplasmic_reticulum]. Transport of Decanoate (n-C10:0) into the E.R. by diffusion, no gene assigned.
- H+ + NADPH + Oxygen + Decanoate (N-C10:0) -> NADP+ + H2O + W-Hydroxydecanoicacid in the endoplasmic_reticulum. Fatty acid omega oxidation(MC10-->w-OHMC10)er, encoded by Cyp4f18 and Cyp4f13.
- W-Hydroxydecanoicacid [endoplasmic_reticulum] <-> W-Hydroxydecanoicacid [cytoplasm]. Transport of w-hydroxydecanoic acid by diffusion, no gene assigned.
- H2O + 2 NAD+ + W-Hydroxydecanoicacid -> 3 H+ + 2 NADH + Sebacicacid in the cytoplasm. Fatty acid omega oxidation(w-OHMC10-->DC10)c, encoded by Adh5 and Aldh3a2.
- ATP + CoA + Sebacicacid -> AMP + Diphosphate + Sebacoyl Coenzyme A in the cytoplasm. Activation of sebacic acidd, no gene assigned.
- Sebacicacid [peroxisome] <-> Sebacicacid [cytoplasm]. Transport of sebacic acid into cytosol (diffusion), no gene assigned.
- ATP [cytoplasm] + CoA [cytoplasm] + 13-Docosenoate [extracellular] -> AMP [cytoplasm] + Diphosphate [cytoplasm] + 13-Docosenoyl Coenzyme A [cytoplasm]. Absorption Or Uptake of 13-Docosenoic Acid into Cells, encoded by Slc27a1 or Slc27a2 or Slc27a3 or Slc27a4 or Slc27a5 or Slc27a6.
- Docosanoic Acid [extracellular] <-> Docosanoic Acid [cytoplasm]. Uptake of docosanoic acid by cells by diffusion, no gene assigned.
- ATP + CoA + Docosanoic Acid -> AMP + Diphosphate + Docosanoyl Coenzyme A in the cytoplasm. Activation of docosanoic acid for transport, encoded by Acsbg1 or Acsbg2.
- CoA + Docosanoylcarnitine <-> L-Carnitine + Docosanoyl Coenzyme A in the cytoplasm. Carnitine O-Palmitoyltransferase, encoded by Cpt1a or Cpt1c or Cpt1b.
- Adrenoyl Coenzyme A + L-Carnitine <-> CoA + Ocosatetraenoylcarnitine in the cytoplasm. Carnitine O-palmitoyltransferase, encoded by Cpt1b or Cpt1c or Cpt1a.
- Ocosatetraenoylcarnitine [cytoplasm] <-> Ocosatetraenoylcarnitine [mitochondrion]. Transport into the mitochondria (carnitine), encoded by Slc25a20.
- L-Carnitine + Palmitoleyl Coenzyme A <-> CoA + Palmitoleoyl-Carnitine in the cytoplasm. Carnitine O-palmitoyltransferase, encoded by Cpt1b or Cpt1c or Cpt1a.
- Palmitoleoyl-Carnitine [cytoplasm] <-> Palmitoleoyl-Carnitine [mitochondrion]. C161 transport into the mitochondria, encoded by Slc25a20.
- L-Carnitine + Trans-Hexadec-2-Enoyl Coenzyme A <-> CoA + Trans-Hexadec-2-Enoyl Carnitine in the cytoplasm. Carnitine O-palmitoyltransferase, encoded by Cpt1c or Cpt1b or Cpt1a.
- Trans-Hexadec-2-Enoyl Carnitine [cytoplasm] <-> Trans-Hexadec-2-Enoyl Carnitine [mitochondrion]. C161 transport into the mitochondria, encoded by Slc25a20.
- L-Carnitine + 7Z-Hexadecenoyl Coenzyme A <-> CoA + Trans-Hexadec-2-Enoyl Carnitine in the cytoplasm. Carnitine O-Palmitoyltransferase, encoded by Cpt1a or Cpt1c or Cpt1b.
- L-Carnitine + Arachidonoyl Coenzyme A <-> CoA + C20:4 Carnitine in the cytoplasm. Carnitine C20:4 transferase, encoded by Cpt1a or Cpt1b or Cpt1c.
- C20:4 Carnitine [cytoplasm] <-> C20:4 Carnitine [mitochondrion]. Arachidonic acid transport into the mitochondria, encoded by Slc25a20.
- L-Carnitine + Cervonyl Coenzyme A <-> CoA + Docosahexaenoylcarnitine in the cytoplasm. Carnitine C22:6 transferase, encoded by Cpt1c or Cpt1b or Cpt1a.
- L-Carnitine + Docosa-7,10,13,16,19-All-Cis-Pentaenoyl Coenzyme A <-> CoA + 7Z,10Z,13Z,16Z,19Z-Docosapentaenoylcarnitine in the cytoplasm. Carnitine O-palmitoyltransferase, encoded by Cpt1b or Cpt1c or Cpt1a.
- 7Z,10Z,13Z,16Z,19Z-Docosapentaenoylcarnitine [cytoplasm] <-> 7Z,10Z,13Z,16Z,19Z-Docosapentaenoylcarnitine [mitochondrion]. Transport into the mitochondria (carnitine), encoded by Slc25a20.
- Acetyl Coenzyme A + L-Carnitine <-> CoA + O-Acetylcarnitine in the cytoplasm. Carnitine O acetyltransferase (EC 2.3.1.7), encoded by Crat.
- L-Carnitine + (4Z,7Z,10Z,13Z,16Z)-Docosapentaenoyl Coenzyme A <-> CoA + 4Z,7Z,10Z,13Z,16Z-Docosapentaenoylcarnitine in the cytoplasm. Carnitine O-palmitoyltransferase, encoded by Cpt1b or Cpt1c or Cpt1a.
- 4Z,7Z,10Z,13Z,16Z-Docosapentaenoylcarnitine [cytoplasm] <-> 4Z,7Z,10Z,13Z,16Z-Docosapentaenoylcarnitine [mitochondrion]. Transport into the mitochondria (carnitine), encoded by Slc25a20.
- L-Carnitine + (8Z,11Z,14Z,17Z)-Eicosatetraenoyl Coenzyme A <-> CoA + 8Z,11Z,14Z,17Z-Eicosatetraenoylcarnitine in the cytoplasm. Carnitine O-palmitoyltransferase, encoded by Cpt1b or Cpt1c or Cpt1a.
- 8Z,11Z,14Z,17Z-Eicosatetraenoylcarnitine [cytoplasm] <-> 8Z,11Z,14Z,17Z-Eicosatetraenoylcarnitine [mitochondrion]. Transport into the mitochondria (carnitine), encoded by Slc25a20.
- L-Carnitine + (2E)-Octadecenoyl Coenzyme A <-> CoA + Elaidic carnitine in the cytoplasm. Carnitine O-palmitoyltransferase, encoded by Cpt1b or Cpt1c or Cpt1a.
- Elaidic carnitine [cytoplasm] <-> Elaidic carnitine [mitochondrion]. Transport into the mitochondria (carnitine), encoded by Slc25a20.
- L-Carnitine + 9E-Octadecenoic Acid <-> CoA + Elaidic carnitine in the cytoplasm. Carnitine O-Palmitoyltransferase, encoded by Cpt1a or Cpt1c or Cpt1b.
- L-Carnitine + Heptadecanoyl Coenzyme A <-> CoA + Heptadecanoylcarnitine in the cytoplasm. Carnitine fatty-acyl transferase, encoded by Cpt1b or Cpt1a or Cpt1c.
- Heptadecanoylcarnitine [cytoplasm] <-> Heptadecanoylcarnitine [mitochondrion]. Heptadecanoate transport into the mitochondria, encoded by Slc25a20.
- L-Carnitine + (6Z,9Z)-Octadecadienoyl Coenzyme A <-> CoA + 6Z,9Z-Octadecadienoylcarnitine in the cytoplasm. Carnitine O-palmitoyltransferase, encoded by Cpt1b or Cpt1c or Cpt1a.
- 6Z,9Z-Octadecadienoylcarnitine [cytoplasm] <-> 6Z,9Z-Octadecadienoylcarnitine [mitochondrion]. Transport into the mitochondria (carnitine), encoded by Slc25a20.
- L-Carnitine + Linoleic Coenzyme A <-> CoA + Linoleyl Carnitine in the cytoplasm. Carnitine O-palmitoyltransferase, encoded by Cpt1b or Cpt1c or Cpt1a.
- Linoleyl Carnitine [cytoplasm] <-> Linoleyl Carnitine [mitochondrion]. Transport into the mitochondria (carnitine), encoded by Slc25a20.
- L-Carnitine + Alpha-Linolenoyl Coenzyme A <-> CoA + Alpha-Linolenyl Carnitine in the cytoplasm. Carnitine O-palmitoyltransferase, encoded by Cpt1b or Cpt1c or Cpt1a.
- Alpha-Linolenyl Carnitine [cytoplasm] <-> Alpha-Linolenyl Carnitine [mitochondrion]. Transport into the mitochondria (carnitine), encoded by Slc25a20.
- L-Carnitine + Gamma-Linolenoyl Coenzyme A <-> CoA + Gamma-Linolenoylcarnitine in the cytoplasm. Carnitine O-palmitoyltransferase, encoded by Cpt1b or Cpt1c or Cpt1a.
- Gamma-Linolenoylcarnitine [cytoplasm] <-> Gamma-Linolenoylcarnitine [mitochondrion]. Transport into the mitochondria (carnitine), encoded by Slc25a20.
- L-Carnitine + Pentadecanoyl Coenzyme A <-> CoA + Pentadecanoylcarnitine in the cytoplasm. Carnitine fatty-acyl transferase, encoded by Cpt1b or Cpt1a or Cpt1c.
- Pentadecanoylcarnitine [cytoplasm] <-> Pentadecanoylcarnitine [mitochondrion]. Pentadecanoate transport into the mitochondria, encoded by Slc25a20.
- L-Carnitine + R Total 3 Coenzyme A <-> CoA + R Total 3 Carnitine in the cytoplasm. Carnitine fatty-acyl transferase, encoded by Cpt1b or Cpt1a or Cpt1c.
- R Total 3 Carnitine [cytoplasm] <-> R Total 3 Carnitine [mitochondrion]. R group transport into the mitochondria, encoded by Slc25a20.
- L-Carnitine + Stearidonoyl Coenzyme A <-> CoA + 6Z,9Z,12Z,15Z-Octadecatetraenoylcarnitine in the cytoplasm. Carnitine O-palmitoyltransferase, encoded by Cpt1b or Cpt1c or Cpt1a.
- 6Z,9Z,12Z,15Z-Octadecatetraenoylcarnitine [cytoplasm] <-> 6Z,9Z,12Z,15Z-Octadecatetraenoylcarnitine [mitochondrion]. Transport into the mitochondria (carnitine), encoded by Slc25a20.
- L-Carnitine + (9Z,12Z,15Z,18Z,21Z)-Tetracosapentaenoyl Coenzyme A <-> CoA + 9Z,12Z,15Z,18Z,21Z-Tetracosapentaenoylcarnitine in the cytoplasm. Carnitine O-palmitoyltransferase, encoded by Cpt1b or Cpt1c or Cpt1a.
- 9Z,12Z,15Z,18Z,21Z-Tetracosapentaenoylcarnitine [cytoplasm] <-> 9Z,12Z,15Z,18Z,21Z-Tetracosapentaenoylcarnitine [mitochondrion]. Transport into the mitochondria (carnitine), encoded by Slc25a20.